Pathway: Nucleotide metabolism - Leucobacter denitrificans
KEGG pathway ldn01232
Organism: Leucobacter denitrificans (Prokaryotes > Bacteria > Actinomycetota > Leucobacter)
Derived from the reference map by orthology, which does not show that the pathway is active here.
Class: Pathway map

[Deoxyribonucleotide biosynthesis, ADP/GDP/CDP/UDP => dATP/dGTP/dCTP/dUTP (module M00053, complete in this genome)]
Step 1: ADP => dADP. dADP + Thioredoxin disulfide + H2O <=> Thioredoxin + ADP (R02017, EC 1.17.4.1). Catalysed by ribonucleoside-diphosphate reductase alpha chain: nrdE (H9L06_06800); ribonucleoside-diphosphate reductase beta chain: nrdF (H9L06_06795).
Step 2: dADP <=> dATP. ATP + dADP <=> ADP + dATP (R01137, EC 2.7.4.6). Catalysed by nucleoside-diphosphate kinase: ndk (H9L06_02240).
Step 3: New starting compound: GDP => dGDP. dGDP + Thioredoxin disulfide + H2O <=> GDP + Thioredoxin (R02019, EC 1.17.4.1). Catalysed by ribonucleoside-diphosphate reductase alpha chain: nrdE; ribonucleoside-diphosphate reductase beta chain: nrdF.
Step 4: dGDP <=> dGTP. ATP + dGDP <=> ADP + dGTP (R01857, EC 2.7.4.6). Catalysed by nucleoside-diphosphate kinase: ndk.
Step 5: New starting compound: CDP => dCDP. dCDP + Thioredoxin disulfide + H2O <=> Thioredoxin + CDP (R02024, EC 1.17.4.1). Catalysed by ribonucleoside-diphosphate reductase alpha chain: nrdE; ribonucleoside-diphosphate reductase beta chain: nrdF.
Step 6: dCDP <=> dCTP. ATP + dCDP <=> ADP + dCTP (R02326, EC 2.7.4.6). Catalysed by nucleoside-diphosphate kinase: ndk.
Step 7: New starting compound: UDP <=> dUDP. dUDP + Thioredoxin disulfide + H2O <=> Thioredoxin + UDP (R02018, EC 1.17.4.1). Catalysed by ribonucleoside-diphosphate reductase alpha chain: nrdE; ribonucleoside-diphosphate reductase beta chain: nrdF.
Step 8: dUDP <=> dUTP. ATP + dUDP <=> ADP + dUTP (R02331, EC 2.7.4.6). Catalysed by nucleoside-diphosphate kinase: ndk.

[Pyrimidine deoxyribonucleotide biosynthesis, UDP => dTTP (module M00938, complete in this genome)]
Step 1: UDP <=> dUDP. Reaction R02018 (nrdE, nrdF), as in step 7 of module M00053.
Step 2: dUDP <=> dUTP. Reaction R02331 (ndk), as in step 8 of module M00053.
Step 3: dUTP => dUMP. dUTP + H2O <=> dUMP + Diphosphate (R02100, EC 3.6.1.23). Catalysed by dUTP diphosphatase: dut (H9L06_02000).
Step 4: dUMP => dTMP. dUMP + 5,10-Methylenetetrahydrofolate <=> Dihydrofolate + dTMP (R02101, EC 2.1.1.45). Catalysed by thymidylate synthase: H9L06_11555.
Step 5: dTMP => dTDP. ATP + dTMP <=> ADP + dTDP (R02094, EC 2.7.4.9). Catalysed by dTMP kinase: H9L06_05055.
Step 6: dTDP <=> dTTP. ATP + dTDP <=> ADP + dTTP (R02093, EC 2.7.4.6). Catalysed by nucleoside-diphosphate kinase: ndk.

[Guanine ribonucleotide biosynthesis, IMP => GDP,GTP (module M00050, complete in this genome)]
Step 1: IMP => Xanthosine 5'-phosphate. IMP + NAD+ + H2O <=> Xanthosine 5'-phosphate + NADH + H+ (R01130, EC 1.1.1.205). Catalysed by IMP dehydrogenase: H9L06_03995, guaB (H9L06_04000).
Step 2: Xanthosine 5'-phosphate => GMP. ATP + Xanthosine 5'-phosphate + Ammonia <=> AMP + Diphosphate + GMP (R01230, EC 6.3.5.2). Catalysed by GMP synthase (glutamine-hydrolysing): guaA (H9L06_03980). Alternatively: ATP + Xanthosine 5'-phosphate + L-Glutamine + H2O <=> AMP + Diphosphate + GMP + L-Glutamate (R01231, EC 6.3.5.2). Catalysed by GMP synthase (glutamine-hydrolysing): guaA.
Step 3: GMP <=> GDP. ATP + GMP <=> ADP + GDP (R00332, EC 2.7.4.8). Catalysed by guanylate kinase: gmk (H9L06_01775).
Step 4: GDP <=> GTP. ATP + GDP <=> ADP + GTP (R00330, EC 2.7.4.6). Catalysed by nucleoside-diphosphate kinase: ndk.

[Pyrimidine ribonucleotide biosynthesis, UMP => UDP/UTP,CDP/CTP (module M00052, complete in this genome)]
Step 1: UMP <=> UDP. ATP + UMP <=> ADP + UDP (R00158, EC 2.7.4.22). Catalysed by uridylate kinase: H9L06_00525.
Step 2: UDP <=> UTP. ATP + UDP <=> ADP + UTP (R00156, EC 2.7.4.6). Catalysed by nucleoside-diphosphate kinase: ndk.
Step 3: UTP => CTP. ATP + UTP + Ammonia <=> ADP + Orthophosphate + CTP (R00571, EC 6.3.4.2). Catalysed by CTP synthase: H9L06_10475. Alternatively: ATP + UTP + L-Glutamine + H2O <=> ADP + Orthophosphate + CTP + L-Glutamate (R00573, EC 6.3.4.2). Catalysed by CTP synthase: H9L06_10475.
Step 4: CTP <=> CDP. ATP + CDP <=> ADP + CTP (R00570, EC 2.7.4.6). Catalysed by nucleoside-diphosphate kinase: ndk.

[Adenine ribonucleotide biosynthesis, IMP => ADP,ATP (module M00049, complete in this genome)]
Step 1: IMP => N6-(1,2-Dicarboxyethyl)-AMP. GTP + IMP + L-Aspartate <=> GDP + Orthophosphate + N6-(1,2-Dicarboxyethyl)-AMP (R01135, EC 6.3.4.4). Catalysed by adenylosuccinate synthase: H9L06_08445.
Step 2: N6-(1,2-Dicarboxyethyl)-AMP => AMP. N6-(1,2-Dicarboxyethyl)-AMP <=> Fumarate + AMP (R01083, EC 4.3.2.2). Catalysed by adenylosuccinate lyase: purB (H9L06_07920).
Step 3: AMP <=> ADP. ATP + AMP <=> 2 ADP (R00127, EC 2.7.4.3). Catalysed by adenylate kinase: H9L06_04125.
Step 4: ADP <=> ATP. ATP + NDP <=> ADP + Nucleoside triphosphate (R00331, EC 2.7.4.6). Catalysed by nucleoside-diphosphate kinase: ndk.

[Further reactions]
  Inosine <=> Hypoxanthine. Inosine + Orthophosphate <=> Hypoxanthine + alpha-D-Ribose 1-phosphate (R01863, EC 2.4.2.1). Catalysed by purine-nucleoside phosphorylase: H9L06_05915.
  Guanosine <=> Guanine. Guanosine + Orthophosphate <=> Guanine + alpha-D-Ribose 1-phosphate (R02147, EC 2.4.2.1). Catalysed by purine-nucleoside phosphorylase: H9L06_05915.
  Adenine <=> AMP. AMP + Diphosphate <=> Adenine + 5-Phospho-alpha-D-ribose 1-diphosphate (R00190, EC 2.4.2.7). Catalysed by adenine phosphoribosyltransferase: H9L06_07320.
  Hypoxanthine => IMP. IMP + Diphosphate <=> Hypoxanthine + 5-Phospho-alpha-D-ribose 1-diphosphate (R01132, EC 2.4.2.8). Catalysed by hypoxanthine phosphoribosyltransferase: hpt (H9L06_10760).
  GMP => IMP. IMP + Ammonia + NADP+ <=> GMP + NADPH + H+ (R01134, EC 1.7.1.7). Catalysed by GMP reductase: H9L06_03240.
  dGTP => Deoxyguanosine. dGTP + H2O <=> Deoxyguanosine + Triphosphate (R01856, EC 3.1.5.1). Catalysed by dGTPase: H9L06_02130, dgt (H9L06_05825).
  Deoxyguanosine <=> Guanine. Deoxyguanosine + Orthophosphate <=> Guanine + 2-Deoxy-D-ribose 1-phosphate (R01969, EC 2.4.2.1). Catalysed by purine-nucleoside phosphorylase: H9L06_05915.
  Guanine => GMP. GMP + Diphosphate <=> Guanine + 5-Phospho-alpha-D-ribose 1-diphosphate (R01229, EC 2.4.2.8). Catalysed by hypoxanthine phosphoribosyltransferase: hpt.
  dGMP <=> dGDP. ATP + dGMP <=> ADP + dGDP (R02090, EC 2.7.4.8). Catalysed by guanylate kinase: gmk.
  Uracil => UMP. UMP + Diphosphate <=> Uracil + 5-Phospho-alpha-D-ribose 1-diphosphate (R00966, EC 2.4.2.9). Catalysed by uracil phosphoribosyltransferase: upp (H9L06_08705); pyrimidine operon attenuation protein / uracil phosphoribosyltransferase: pyrR (H9L06_01740).
  CMP <=> CDP. ATP + CMP <=> ADP + CDP (R00512, EC 2.7.4.25). Catalysed by CMP/dCMP kinase: cmk (H9L06_10515).
  Cytidine => Uridine. Cytidine + H2O <=> Uridine + Ammonia (R01878, EC 3.5.4.5). Catalysed by cytidine deaminase: H9L06_03545.
  dUMP => dUDP. ATP + dUMP <=> ADP + dUDP (R02098, EC 2.7.4.9). Catalysed by dTMP kinase: H9L06_05055.
  Deoxyuridine => dUMP. ATP + Deoxyuridine <=> ADP + dUMP (R02099, EC 2.7.1.21). Catalysed by thymidine kinase: H9L06_10715.
  dCMP <=> dCDP. ATP + dCMP <=> ADP + dCDP (R01665, EC 2.7.4.25). Catalysed by CMP/dCMP kinase: cmk.
  Deoxycytidine => Deoxyuridine. Deoxycytidine + H2O <=> Deoxyuridine + Ammonia (R02485, EC 3.5.4.5). Catalysed by cytidine deaminase: H9L06_03545.
  dCTP => dUTP. dCTP + H2O <=> dUTP + Ammonia (R02325, EC 3.5.4.13). Catalysed by dCTP deaminase: H9L06_08315.
  Thymidine => dTMP. ATP + Thymidine <=> ADP + dTMP (R01567, EC 2.7.1.21). Catalysed by thymidine kinase: H9L06_10715.
  dTTP => dTMP. dTTP + H2O <=> dTMP + Diphosphate (R11323, EC 3.6.1.-). Catalysed by nucleoside triphosphate pyrophosphatase: H9L06_07390.
  Adenosine <=> Adenine. Adenosine + Orthophosphate <=> Adenine + alpha-D-Ribose 1-phosphate (R01561, EC 2.4.2.1). Catalysed by purine-nucleoside phosphorylase: H9L06_05915.
  Xanthine => Xanthosine 5'-phosphate. Xanthosine 5'-phosphate + Diphosphate <=> Xanthine + 5-Phospho-alpha-D-ribose 1-diphosphate (R02142, EC 2.4.2.8). Catalysed by hypoxanthine phosphoribosyltransferase: hpt.
  Xanthosine <=> Xanthine. Xanthosine + Orthophosphate <=> Xanthine + alpha-D-Ribose 1-phosphate (R02297, EC 2.4.2.1). Catalysed by purine-nucleoside phosphorylase: H9L06_05915.
  UTP => UMP. UTP + H2O <=> UMP + Diphosphate (R00662, EC 3.6.1.-). Catalysed by nucleoside triphosphate pyrophosphatase: H9L06_07390.
  CTP => CMP. CTP + H2O <=> CMP + Diphosphate (R00515, EC 3.6.1.-). Catalysed by nucleoside triphosphate pyrophosphatase: H9L06_07390.
  XTP => Xanthosine 5'-phosphate. XTP + H2O <=> Xanthosine 5'-phosphate + Diphosphate (R02720, EC 3.6.1.66). Catalysed by XTP/dITP diphosphohydrolase: rdgB (H9L06_01135).
  dIDP <=> dITP. ATP + dIDP <=> ADP + dITP (R03530, EC 2.7.4.6). Catalysed by nucleoside-diphosphate kinase: ndk.
  dITP => 2'-Deoxyinosine 5'-phosphate. dITP + H2O <=> 2'-Deoxyinosine 5'-phosphate + Diphosphate (R03531, EC 3.6.1.66). Catalysed by XTP/dITP diphosphohydrolase: rdgB.
  Deoxyinosine <=> Hypoxanthine. Deoxyinosine + Orthophosphate <=> Hypoxanthine + 2-Deoxy-D-ribose 1-phosphate (R02748, EC 2.4.2.1). Catalysed by purine-nucleoside phosphorylase: H9L06_05915.
  IDP <=> ITP. ATP + IDP <=> ADP + ITP (R00722, EC 2.7.4.6). Catalysed by nucleoside-diphosphate kinase: ndk.
  dAMP <=> dADP. ATP + dAMP <=> ADP + dADP (R01547, EC 2.7.4.3). Catalysed by adenylate kinase: H9L06_04125.
  Deoxyadenosine <=> Adenine. Deoxyadenosine + Orthophosphate <=> Adenine + 2-Deoxy-D-ribose 1-phosphate (R02557, EC 2.4.2.1). Catalysed by purine-nucleoside phosphorylase: H9L06_05915.

[Modules complete in this genome]
  Adenine ribonucleotide biosynthesis, IMP => ADP,ATP (M00049)
  Guanine ribonucleotide biosynthesis, IMP => GDP,GTP (M00050)
  Pyrimidine ribonucleotide biosynthesis, UMP => UDP/UTP,CDP/CTP (M00052)
  Deoxyribonucleotide biosynthesis, ADP/GDP/CDP/UDP => dATP/dGTP/dCTP/dUTP (M00053)
  Pyrimidine deoxyribonucleotide biosynthesis, UDP => dTTP (M00938)
